SRR9220596.asm1 (Gibbons-Lab/2021_microbiome_course_data): Alternate Carbon and Nitrogen source, Nucleotide Metabolism
Organism: an organism or community that the file does not name
5 reactions and 2 genes.
The model file names no subsystems; reactions are grouped by the subsystem or pathway that their identifiers have in BiGG, VMH, KEGG or MetaCyc, so a group may be only a fragment of its pathway.

- 3-Ureidoisobutyrate + H2O + 2 H+ → L-3-Amino-isobutanoate + CO2 + Ammonium in the cytosol. Beta ureidopropionase, no gene assigned.
- H2O + O2 + Urate → 5-Hydroxyisourate + Hydrogen peroxide + H+ in the cytosol. Urate oxidase (EC 1.7.3.3), encoded by k141_189_27.
- 5-Hydroxyisourate + H2O ⇌ 5-Hydroxy-2-oxo-4-ureido-2,5-dihydro-1H-imidazole-5-carboxylate in the cytosol. Hydroxyisourate hydrolase (EC 3.5.2.17), encoded by k141_90_165.
- 5-Hydroxy-2-oxo-4-ureido-2,5-dihydro-1H-imidazole-5-carboxylate + H+ → Allantoin + CO2 in the cytosol. 2 oxo 4 hydroxy 4 carboxy 5 ureidoimidazoline decarboxylase  alltn R producing, spontaneous (no gene).
- Allantoin (alltn__R_c) ⇌ Allantoin (alltn_c) in the cytosol. Allantoin racemase, no gene assigned.

Genes: k141_90_165, k141_189_27